One subsystem of filtered-Reactions.tbl (DriesClose/Validation-PaRMMoSaHN), a genome-scale metabolic model of an organism or community that the file does not name: 23 reactions and 21 genes.

1. ATP phosphohydrolase (protein-secreting), EC 7.1.2.2, 3.6.3.14
   H2O + ATP -> Phosphate + H+ + ADP  (cytosol)
   Genes: (MAHDIM_10025 and MAHDIM_10035) or MAHDIM_01930 or MAHDIM_01935 or MAHDIM_02195 or MAHDIM_02200 or MAHDIM_04295 or MAHDIM_04320 or MAHDIM_05785 or MAHDIM_05940 or MAHDIM_07255 or MAHDIM_07260 or MAHDIM_09680 or MAHDIM_09685 or MAHDIM_10005 or MAHDIM_10190
   KEGG R00086; MetaNetX MNXR96131

2. UTP phosphohydrolase, EC 3.6.1.15
   H2O + UTP -> Phosphate + H+ + UDP  (cytosol)
   Genes: MAHDIM_05940
   KEGG R00159; MetaNetX MNXR101933

3. GTP phosphohydrolase (vesicle-releasing), EC 3.6.1.15
   H2O + GTP -> Phosphate + H+ + GDP  (cytosol)
   Genes: MAHDIM_05940
   KEGG R00335; MetaNetX MNXR102043

4. CTP phosphohydrolase, EC 3.6.1.15
   H2O + CTP -> Phosphate + H+ + CDP  (cytosol)
   Genes: MAHDIM_05940
   KEGG R00569; MetaNetX MNXR102045

5. 2'-Deoxycytidine diphosphate:oxidized-thioredoxin 2'-oxidoreductase, EC 1.17.4.1
   CDP + trdrd -> H2O + dCDP + trdox  (cytosol)
   Genes: MAHDIM_05965 and MAHDIM_05970
   KEGG R02024; MetaNetX MNXR104064

6. 2'-Deoxyribonucleoside diphosphate:oxidized-thioredoxin 2'-oxidoreductase, EC 1.17.4.1
   H2O + trdox + 2'-Deoxyribonucleoside diphosphate <-> trdrd + Ribonucleoside diphosphate  (cytosol)
   Genes: MAHDIM_05965 and MAHDIM_05970
   KEGG R04294; MetaNetX MNXR108790

7. 2'-Deoxyadenosine 5'-diphosphate:oxidized-thioredoxin 2'-oxidoreductase, EC 1.17.4.1
   ADP + trdrd -> H2O + dADP + trdox  (cytosol)
   Genes: MAHDIM_05965 and MAHDIM_05970
   KEGG R02017; MetaNetX MNXR104060

8. 2'-Deoxyguanosine 5'-diphosphate:oxidized-thioredoxin 2'-oxidoreductase, EC 1.17.4.1
   GDP + trdrd -> H2O + dGDP + trdox  (cytosol)
   Genes: MAHDIM_05965 and MAHDIM_05970
   KEGG R02019; MetaNetX MNXR104062

9. 2'-Deoxyuridine 5'-diphosphate:oxidized-thioredoxin 2'-oxidoreductase, EC 1.17.4.1
   UDP + trdrd -> H2O + dUDP + trdox  (cytosol)
   Genes: MAHDIM_05965 and MAHDIM_05970
   KEGG R02018; MetaNetX MNXR104066

10. ATP:dUMP phosphotransferase, EC 2.7.4.12, 2.7.4.13, 2.7.4.9
   H+ + ATP + dUMP <-> ADP + dUDP  (cytosol)
   Genes: MAHDIM_02620
   KEGG R02098; MetaNetX MNXR105160

11. Thiamin diphosphate phosphohydrolase, EC 3.6.1.15
   H2O + TPP -> Phosphate + 2 H+ + Thiamine phosphate  (cytosol)
   Genes: MAHDIM_05940
   KEGG R00615; MetaNetX MNXR104756

12. ITP phosphohydrolase, EC 3.6.1.15
   H2O + ITP -> Phosphate + H+ + IDP  (cytosol)
   Genes: MAHDIM_05940
   KEGG R00719; MetaNetX MNXR100892

13. 5,10-Methylenetetrahydrofolate:dUMP C-methyltransferase, EC 2.1.1.45
   5-10-Methylenetetrahydrofolate + dUMP -> Dihydrofolate + dTMP  (cytosol)
   Genes: MAHDIM_08370
   KEGG R02101; MetaNetX MNXR104889

14. ATP:dTMP phosphotransferase, EC 2.7.4.12, 2.7.4.13, 2.7.4.9
   H+ + ATP + dTMP <-> ADP + dTDP  (cytosol)
   Genes: MAHDIM_02620 or MAHDIM_11015
   KEGG R02094; MetaNetX MNXR97804

15. TMDSf, EC 2.1.1.45
   5-10-Methylenetetrahydrofolate + dUMP + FMNH2 <-> H+ + FMN + Tetrahydrofolate + dTMP  (cytosol)
   Genes: MAHDIM_08370

16. NTP phosphohydrolase, EC 3.6.1.15
   H2O + NTP -> Phosphate + H+ + NDP  (cytosol)
   Genes: MAHDIM_05940
   KEGG R02319; MetaNetX MNXR107440

17. dUTP nucleotidohydrolase, EC 3.6.1.15
   H2O + dUTP -> Phosphate + H+ + dUDP  (cytosol)
   Genes: MAHDIM_05940
   KEGG R02330; MetaNetX MNXR102047

18. nucleoside-triphosphatase (dITP), EC 3.6.1.15
   H2O + dITP -> Phosphate + H+ + dIDP  (cytosol)
   Genes: MAHDIM_05940

19. nucleoside-triphosphatase (XTP), EC 3.6.1.15
   H2O + XTP -> Phosphate + H+ + XDP  (cytosol)
   Genes: MAHDIM_05940
   MetaNetX MNXR102041

20. nucleoside triphosphate phosphohydrolase, EC 3.6.1.15
   H2O + dGTP -> Phosphate + H+ + dGDP  (cytosol)
   Genes: MAHDIM_05940
   MetaNetX MNXR102044

21. nucleoside triphosphate phosphohydrolase, EC 3.6.1.15
   H2O + dATP -> Phosphate + H+ + dADP  (cytosol)
   Genes: MAHDIM_05940
   MetaNetX MNXR102042

22. nucleoside triphosphate phosphohydrolase, EC 3.6.1.15
   H2O + dCTP -> Phosphate + H+ + dCDP  (cytosol)
   Genes: MAHDIM_05940
   MetaNetX MNXR102046

23. NUCLEOSIDE-TRIPHOSPHATASE-RXN, EC 3.6.1.15
   H2O + TTP -> Phosphate + H+ + dTDP  (cytosol)
   Genes: MAHDIM_05940

Genes: MAHDIM_10025, MAHDIM_10035, MAHDIM_01930, MAHDIM_01935, MAHDIM_02195, MAHDIM_02200, MAHDIM_04295, MAHDIM_04320, MAHDIM_05785, MAHDIM_05940, MAHDIM_07255, MAHDIM_07260, MAHDIM_09680, MAHDIM_09685, MAHDIM_10005, MAHDIM_10190, MAHDIM_02620, MAHDIM_11015, MAHDIM_08370, MAHDIM_05965, MAHDIM_05970

Subsystem: pyrimidine deoxyribonucleotides de novo biosynthesis IV